CBE_2026 (Harry-Pollitt/cbe_draft_gem): Murein Biosynthesis
Organism: an organism or community that the file does not name
15 reactions and 10 genes.
The model file names no subsystems; reactions are grouped by the subsystem or pathway that their identifiers have in BiGG, VMH, KEGG or MetaCyc, so a group may be only a fragment of its pathway.

- 2 Undecaprenyl-diphospho-N-acetylmuramoyl-(N-acetylglucosamine)-L-ala-D-glu-meso-2,6-diaminopimeloyl-D-ala-D-ala [cytosol] -> 2 H+ [cytosol] + Two linked disacharide pentapeptide murein units (uncrosslinked, middle of chain) [periplasm] + 2 Undecaprenyl diphosphate [cytosol]. Murein polymerizing transglycosylase, encoded by LKBDOH_01324 or LKBDOH_02167 or LKBDOH_02171.
- Two linked disacharide pentapeptide murein units (uncrosslinked, middle of chain) -> D-Alanine + Two disacharide linked murein units, pentapeptide crosslinked tetrapeptide (A2pm->D-ala) (middle of chain) in the periplasm. Murein crosslinking transpeptidase 1A:(A2pm->D-ala) (periplasm), encoded by LKBDOH_00341.
- H2O + Two disacharide linked murein units, pentapeptide crosslinked tetrapeptide (A2pm->D-ala) (middle of chain) -> D-Alanine + Two disacharide linked murein units, tetrapeptide corsslinked tetrapeptide (A2pm->D-ala) (middle of chain) in the periplasm. Murein D,D-carboxypeptidase (murein5px4p) (periplasm) (EC 3.4.16.4), encoded by LKBDOH_03562 or LKBDOH_03822 or LKBDOH_04469 or LKBDOH_04518.
- H2O + Two disacharide linked murein units, pentapeptide crosslinked tetrapeptide (A2pm->D-ala) (middle of chain) -> D-Alanyl-D-alanine + Two disacharide linked murein units, tripeptide crosslinked tetrapeptide (A2pm->D-ala) (middle of chain) in the periplasm. Murein L,D-carboxypeptidase (murein5px4p) (periplasm) (EC 3.4.17.13), encoded by LKBDOH_00578 or LKBDOH_03762.
- Two linked disacharide pentapeptide murein units (uncrosslinked, middle of chain) -> D-Alanyl-D-alanine + Two disacharide linked murein units, pentapeptide corsslinked tripeptide (A2pm->A2pm) (middle of chain) in the periplasm. Murein crosslinking transpeptidase 1B:(A2pm->A2pm) (periplasm), encoded by LKBDOH_00341 or LKBDOH_03762.
- H2O + Two disacharide linked murein units, pentapeptide corsslinked tripeptide (A2pm->A2pm) (middle of chain) -> D-Alanyl-D-alanine + Two disacharide linked murein units, tripeptide crosslinked tripeptide (A2pm->A2pm) (middle of chain) in the periplasm. Murein L,D-carboxypeptidase (murein5px3p) (periplasm) (EC 3.4.17.13), encoded by LKBDOH_00578 or LKBDOH_03762.
- H2O + Two linked disacharide pentapeptide murein units (uncrosslinked, middle of chain) -> D-Alanine + Two linked disacharide pentapeptide and tetrapeptide murein units (uncrosslinked, middle of chain) in the periplasm. Murein D,D-carboxypeptidase (murein5p5p) (periplasm) (EC 3.4.16.4), encoded by LKBDOH_03562 or LKBDOH_03822 or LKBDOH_04469 or LKBDOH_04518.
- H2O + Two linked disacharide pentapeptide and tetrapeptide murein units (uncrosslinked, middle of chain) -> D-Alanine + Two linked disacharide tetrapeptide murein units (uncrosslinked, middle of chain) in the periplasm. Murein D,D-carboxypeptidase (murein5p4p) (periplasm) (EC 3.4.16.4), encoded by LKBDOH_03562 or LKBDOH_03822 or LKBDOH_04469 or LKBDOH_04518.
- H2O + Two linked disacharide tetrapeptide murein units (uncrosslinked, middle of chain) -> D-Alanine + Two linked disacharide tetrapeptide and tripeptide murein units (uncrosslinked, middle of chain) in the periplasm. Murein L,D-carboxypeptidase (murein4p4p) (periplasm) (EC 3.4.17.13), encoded by LKBDOH_00578 or LKBDOH_03762.
- H2O + Two linked disacharide tetrapeptide and tripeptide murein units (uncrosslinked, middle of chain) -> D-Alanine + Two linked disacharide tripeptide murein units (uncrosslinked, middle of chain) in the periplasm. Murein L,D-carboxypeptidase (murein4p3p) (periplasm) (EC 3.4.17.13), encoded by LKBDOH_00578 or LKBDOH_03762.
- H2O + Two linked disacharide pentapeptide murein units (uncrosslinked, middle of chain) -> D-Alanyl-D-alanine + Two linked disacharide pentapeptide and tripeptide murein units (uncrosslinked, middle of chain) in the periplasm. Murein L,D-carboxypeptidase (murein5p5p) (periplasm) (EC 3.4.17.13), encoded by LKBDOH_00578 or LKBDOH_03762.
- H2O + Two linked disacharide pentapeptide and tripeptide murein units (uncrosslinked, middle of chain) -> D-Alanine + Two linked disacharide tetrapeptide and tripeptide murein units (uncrosslinked, middle of chain) in the periplasm. Murein D,D-carboxypeptidase (murein5p3p) (periplasm) (EC 3.4.16.4), encoded by LKBDOH_03562 or LKBDOH_03822 or LKBDOH_04469 or LKBDOH_04518.
- Two linked disacharide pentapeptide murein units (uncrosslinked, middle of chain) [periplasm] + Undecaprenyl-diphospho-N-acetylmuramoyl-(N-acetylglucosamine)-L-ala-D-glu-meso-2,6-diaminopimeloyl-D-ala-D-ala [cytosol] -> H+ [cytosol] + Three linked disacharide pentapeptide murein units (uncrosslinked, middle of chain) [periplasm] + Undecaprenyl diphosphate [cytosol]. Murein polymerizing transglycosylase 2 (three linked units), encoded by LKBDOH_02167.
- Three linked disacharide pentapeptide murein units (uncrosslinked, middle of chain) -> 2 D-Alanine + Three disacharide linked murein units (pentapeptide crosslinked tetrapeptide (A2pm->D-ala) tetrapeptide corsslinked tetrapeptide (A2pm->D-ala)) (middle of chain) in the periplasm. Murein crosslinking transpeptidase 1A:(A2pm->D-ala) (periplasm), encoded by LKBDOH_00341.
- H2O + Three disacharide linked murein units (pentapeptide crosslinked tetrapeptide (A2pm->D-ala) tetrapeptide corsslinked tetrapeptide (A2pm->D-ala)) (middle of chain) -> D-Alanine + Three disacharide linked murein units (tetrapeptide crosslinked tetrapeptide (A2pm->D-ala) & tetrapeptide corsslinked tetrapeptide (A2pm->D-ala)) (middle of chain) in the periplasm. Murein D,D-carboxypeptidase (murein5px4px4p) (periplasm) (EC 3.4.16.4), encoded by LKBDOH_03562 or LKBDOH_03822 or LKBDOH_04469 or LKBDOH_04518.